One subsystem of iMK_draft04 (jdtibochab/sensitivityAnalysis), a genome-scale metabolic model of an organism or community that the file does not name: 1056 reactions and 4 genes (part 10 of 12).
The model file names no subsystems; reactions are grouped by the subsystem or pathway that their identifiers have in BiGG, VMH, KEGG or MetaCyc, so a group may be only a fragment of its pathway.

803. Phospholipid: diacylglycerol acyltransferase (20:5(5Z,8Z,11Z,14Z,17Z)/20:5(5Z,8Z,11Z,14Z,17Z)/22:6(4Z,7Z,10Z,13Z,16Z,19Z))
   1,2-Diacyl-sn-glycerol(20:5(5Z,8Z,11Z,14Z,17Z)/20:5(5Z,8Z,11Z,14Z,17Z)) + Phosphatidylcholine(16:1(9Z)/22:6(4Z,7Z,10Z,13Z,16Z,19Z)) -> 1-16:1(9Z)-2-lysophosphatidylcholine + Triacylglycerol (20:5(5Z,8Z,11Z,14Z,17Z)/20:5(5Z,8Z,11Z,14Z,17Z)/22:6(4Z,7Z,10Z,13Z,16Z,19Z))  (cytosol)
   Genes: CylT024712-RA or CylT028751-RA
   Note: Reaction included by getModelFromHomology

804. Phospholipid: diacylglycerol acyltransferase (20:5(5Z,8Z,11Z,14Z,17Z)/20:5(5Z,8Z,11Z,14Z,17Z)/22:6(4Z,7Z,10Z,13Z,16Z,19Z))
   1,2-Diacyl-sn-glycerol(20:5(5Z,8Z,11Z,14Z,17Z)/20:5(5Z,8Z,11Z,14Z,17Z)) + Phosphatidylcholine(18:0/22:6(4Z,7Z,10Z,13Z,16Z,19Z)) -> 1-18:0-2-lysophosphatidylcholine + Triacylglycerol (20:5(5Z,8Z,11Z,14Z,17Z)/20:5(5Z,8Z,11Z,14Z,17Z)/22:6(4Z,7Z,10Z,13Z,16Z,19Z))  (cytosol)
   Genes: CylT024712-RA or CylT028751-RA
   Note: Reaction included by getModelFromHomology

805. Phospholipid: diacylglycerol acyltransferase (20:5(5Z,8Z,11Z,14Z,17Z)/20:5(5Z,8Z,11Z,14Z,17Z)/22:6(4Z,7Z,10Z,13Z,16Z,19Z))
   1,2-Diacyl-sn-glycerol(20:5(5Z,8Z,11Z,14Z,17Z)/20:5(5Z,8Z,11Z,14Z,17Z)) + Phosphatidylcholine(18:1(9Z)/22:6(4Z,7Z,10Z,13Z,16Z,19Z)) -> 1-18:1(9Z)-2-lysophosphatidylcholine + Triacylglycerol (20:5(5Z,8Z,11Z,14Z,17Z)/20:5(5Z,8Z,11Z,14Z,17Z)/22:6(4Z,7Z,10Z,13Z,16Z,19Z))  (cytosol)
   Genes: CylT024712-RA or CylT028751-RA
   Note: Reaction included by getModelFromHomology

806. Phospholipid: diacylglycerol acyltransferase (20:5(5Z,8Z,11Z,14Z,17Z)/20:5(5Z,8Z,11Z,14Z,17Z)/22:6(4Z,7Z,10Z,13Z,16Z,19Z))
   1,2-Diacyl-sn-glycerol(20:5(5Z,8Z,11Z,14Z,17Z)/20:5(5Z,8Z,11Z,14Z,17Z)) + Phosphatidylcholine(20:5(5Z,8Z,11Z,14Z,17Z)/22:6(4Z,7Z,10Z,13Z,16Z,19Z)) -> 1-20:5(5Z,8Z,11Z,14Z,17Z)-2-lysophosphatidylcholine + Triacylglycerol (20:5(5Z,8Z,11Z,14Z,17Z)/20:5(5Z,8Z,11Z,14Z,17Z)/22:6(4Z,7Z,10Z,13Z,16Z,19Z))  (cytosol)
   Genes: CylT024712-RA or CylT028751-RA
   Note: Reaction included by getModelFromHomology

807. Phospholipid: diacylglycerol acyltransferase (20:5(5Z,8Z,11Z,14Z,17Z)/20:5(5Z,8Z,11Z,14Z,17Z)/22:6(4Z,7Z,10Z,13Z,16Z,19Z))
   1,2-Diacyl-sn-glycerol(20:5(5Z,8Z,11Z,14Z,17Z)/20:5(5Z,8Z,11Z,14Z,17Z)) + Phosphatidylcholine(22:6(4Z,7Z,10Z,13Z,16Z,19Z)/22:6(4Z,7Z,10Z,13Z,16Z,19Z)) -> 1-22:6(4Z,7Z,10Z,13Z,16Z,19Z)-2-lysophosphatidylcholine + Triacylglycerol (20:5(5Z,8Z,11Z,14Z,17Z)/20:5(5Z,8Z,11Z,14Z,17Z)/22:6(4Z,7Z,10Z,13Z,16Z,19Z))  (cytosol)
   Genes: CylT024712-RA or CylT028751-RA
   Note: Reaction included by getModelFromHomology

808. Phospholipid: diacylglycerol acyltransferase (20:5(5Z,8Z,11Z,14Z,17Z)/20:5(5Z,8Z,11Z,14Z,17Z)/22:6(4Z,7Z,10Z,13Z,16Z,19Z))
   1,2-Diacyl-sn-glycerol(20:5(5Z,8Z,11Z,14Z,17Z)/20:5(5Z,8Z,11Z,14Z,17Z)) + Phosphatidylcholine(18:2(9Z,12Z)/22:6(4Z,7Z,10Z,13Z,16Z,19Z)) -> 1-18:2(9Z,12Z)-2-lysophosphatidylcholine + Triacylglycerol (20:5(5Z,8Z,11Z,14Z,17Z)/20:5(5Z,8Z,11Z,14Z,17Z)/22:6(4Z,7Z,10Z,13Z,16Z,19Z))  (cytosol)
   Genes: CylT024712-RA or CylT028751-RA
   Note: Reaction included by getModelFromHomology

809. Phospholipid: diacylglycerol acyltransferase (20:5(5Z,8Z,11Z,14Z,17Z)/20:5(5Z,8Z,11Z,14Z,17Z)/22:6(4Z,7Z,10Z,13Z,16Z,19Z))
   1,2-Diacyl-sn-glycerol(20:5(5Z,8Z,11Z,14Z,17Z)/20:5(5Z,8Z,11Z,14Z,17Z)) + Phosphatidylethanolamine(14:0/22:6(4Z,7Z,10Z,13Z,16Z,19Z)) -> 1-Acyl-sn-glycero-3-phosphoethanolamine (n-C14:0) + Triacylglycerol (20:5(5Z,8Z,11Z,14Z,17Z)/20:5(5Z,8Z,11Z,14Z,17Z)/22:6(4Z,7Z,10Z,13Z,16Z,19Z))  (cytosol)
   Genes: CylT024712-RA or CylT028751-RA
   Note: Reaction included by getModelFromHomology

810. Phospholipid: diacylglycerol acyltransferase (20:5(5Z,8Z,11Z,14Z,17Z)/20:5(5Z,8Z,11Z,14Z,17Z)/22:6(4Z,7Z,10Z,13Z,16Z,19Z))
   1,2-Diacyl-sn-glycerol(20:5(5Z,8Z,11Z,14Z,17Z)/20:5(5Z,8Z,11Z,14Z,17Z)) + Phosphatidylethanolamine(16:0/22:6(4Z,7Z,10Z,13Z,16Z,19Z)) -> 1-Acyl-sn-glycero-3-phosphoethanolamine (n-C16:0) + Triacylglycerol (20:5(5Z,8Z,11Z,14Z,17Z)/20:5(5Z,8Z,11Z,14Z,17Z)/22:6(4Z,7Z,10Z,13Z,16Z,19Z))  (cytosol)
   Genes: CylT024712-RA or CylT028751-RA
   Note: Reaction included by getModelFromHomology

811. Phospholipid: diacylglycerol acyltransferase (20:5(5Z,8Z,11Z,14Z,17Z)/20:5(5Z,8Z,11Z,14Z,17Z)/22:6(4Z,7Z,10Z,13Z,16Z,19Z))
   1,2-Diacyl-sn-glycerol(20:5(5Z,8Z,11Z,14Z,17Z)/20:5(5Z,8Z,11Z,14Z,17Z)) + Phosphatidylethanolamine(16:1(9Z)/22:6(4Z,7Z,10Z,13Z,16Z,19Z)) -> 1-Acyl-sn-glycero-3-phosphoethanolamine (n-C16:1) + Triacylglycerol (20:5(5Z,8Z,11Z,14Z,17Z)/20:5(5Z,8Z,11Z,14Z,17Z)/22:6(4Z,7Z,10Z,13Z,16Z,19Z))  (cytosol)
   Genes: CylT024712-RA or CylT028751-RA
   Note: Reaction included by getModelFromHomology

812. Phospholipid: diacylglycerol acyltransferase (20:5(5Z,8Z,11Z,14Z,17Z)/20:5(5Z,8Z,11Z,14Z,17Z)/22:6(4Z,7Z,10Z,13Z,16Z,19Z))
   1,2-Diacyl-sn-glycerol(20:5(5Z,8Z,11Z,14Z,17Z)/20:5(5Z,8Z,11Z,14Z,17Z)) + Phosphatidylethanolamine(18:0/22:6(4Z,7Z,10Z,13Z,16Z,19Z)) -> 1-Acyl-sn-glycero-3-phosphoethanolamine (n-C18:0) + Triacylglycerol (20:5(5Z,8Z,11Z,14Z,17Z)/20:5(5Z,8Z,11Z,14Z,17Z)/22:6(4Z,7Z,10Z,13Z,16Z,19Z))  (cytosol)
   Genes: CylT024712-RA or CylT028751-RA
   Note: Reaction included by getModelFromHomology

813. Phospholipid: diacylglycerol acyltransferase (20:5(5Z,8Z,11Z,14Z,17Z)/20:5(5Z,8Z,11Z,14Z,17Z)/22:6(4Z,7Z,10Z,13Z,16Z,19Z))
   1,2-Diacyl-sn-glycerol(20:5(5Z,8Z,11Z,14Z,17Z)/20:5(5Z,8Z,11Z,14Z,17Z)) + Phosphatidylethanolamine(18:1(9Z)/22:6(4Z,7Z,10Z,13Z,16Z,19Z)) -> 1-Acyl-sn-glycero-3-phosphoethanolamine (n-C18:1) + Triacylglycerol (20:5(5Z,8Z,11Z,14Z,17Z)/20:5(5Z,8Z,11Z,14Z,17Z)/22:6(4Z,7Z,10Z,13Z,16Z,19Z))  (cytosol)
   Genes: CylT024712-RA or CylT028751-RA
   Note: Reaction included by getModelFromHomology

814. Phospholipid: diacylglycerol acyltransferase (20:5(5Z,8Z,11Z,14Z,17Z)/20:5(5Z,8Z,11Z,14Z,17Z)/22:6(4Z,7Z,10Z,13Z,16Z,19Z))
   1,2-Diacyl-sn-glycerol(20:5(5Z,8Z,11Z,14Z,17Z)/20:5(5Z,8Z,11Z,14Z,17Z)) + Phosphatidylethanolamine(20:5(5Z,8Z,11Z,14Z,17Z)/22:6(4Z,7Z,10Z,13Z,16Z,19Z)) -> 1-20:5(5Z,8Z,11Z,14Z,17Z)-2-lysophosphatidylethanolamine + Triacylglycerol (20:5(5Z,8Z,11Z,14Z,17Z)/20:5(5Z,8Z,11Z,14Z,17Z)/22:6(4Z,7Z,10Z,13Z,16Z,19Z))  (cytosol)
   Genes: CylT024712-RA or CylT028751-RA
   Note: Reaction included by getModelFromHomology

815. Phospholipid: diacylglycerol acyltransferase (20:5(5Z,8Z,11Z,14Z,17Z)/20:5(5Z,8Z,11Z,14Z,17Z)/22:6(4Z,7Z,10Z,13Z,16Z,19Z))
   1,2-Diacyl-sn-glycerol(20:5(5Z,8Z,11Z,14Z,17Z)/20:5(5Z,8Z,11Z,14Z,17Z)) + Phosphatidylethanolamine(22:6(4Z,7Z,10Z,13Z,16Z,19Z)/22:6(4Z,7Z,10Z,13Z,16Z,19Z)) -> 1-22:6(4Z,7Z,10Z,13Z,16Z,19Z)-2-lysophosphatidylethanolamine + Triacylglycerol (20:5(5Z,8Z,11Z,14Z,17Z)/20:5(5Z,8Z,11Z,14Z,17Z)/22:6(4Z,7Z,10Z,13Z,16Z,19Z))  (cytosol)
   Genes: CylT024712-RA or CylT028751-RA
   Note: Reaction included by getModelFromHomology

816. Phospholipid: diacylglycerol acyltransferase (20:5(5Z,8Z,11Z,14Z,17Z)/20:5(5Z,8Z,11Z,14Z,17Z)/22:6(4Z,7Z,10Z,13Z,16Z,19Z))
   1,2-Diacyl-sn-glycerol(20:5(5Z,8Z,11Z,14Z,17Z)/20:5(5Z,8Z,11Z,14Z,17Z)) + Phosphatidylethanolamine(18:2(9Z,12Z)/22:6(4Z,7Z,10Z,13Z,16Z,19Z)) -> 1-18:2(9Z,12Z)-2-lysophosphatidylethanolamine + Triacylglycerol (20:5(5Z,8Z,11Z,14Z,17Z)/20:5(5Z,8Z,11Z,14Z,17Z)/22:6(4Z,7Z,10Z,13Z,16Z,19Z))  (cytosol)
   Genes: CylT024712-RA or CylT028751-RA
   Note: Reaction included by getModelFromHomology

817. Phospholipid: diacylglycerol acyltransferase (14:0/20:5(5Z,8Z,11Z,14Z,17Z)/20:5(5Z,8Z,11Z,14Z,17Z))
   1,2-Diacyl-sn-glycerol(14:0/20:5(5Z,8Z,11Z,14Z,17Z)) + Phosphatidylcholine(14:0/20:5(5Z,8Z,11Z,14Z,17Z)) -> 1-14:0-2-lysophosphatidylcholine + Triacylglycerol (14:0/20:5(5Z,8Z,11Z,14Z,17Z)/20:5(5Z,8Z,11Z,14Z,17Z))  (cytosol)
   Genes: CylT024712-RA or CylT028751-RA
   Note: Reaction included by getModelFromHomology

818. Phospholipid: diacylglycerol acyltransferase (14:0/20:5(5Z,8Z,11Z,14Z,17Z)/20:5(5Z,8Z,11Z,14Z,17Z))
   1,2-Diacyl-sn-glycerol(14:0/20:5(5Z,8Z,11Z,14Z,17Z)) + Phosphatidylcholine(16:0/20:5(5Z,8Z,11Z,14Z,17Z)) -> 1-16:0-2-lysophosphatidylcholine + Triacylglycerol (14:0/20:5(5Z,8Z,11Z,14Z,17Z)/20:5(5Z,8Z,11Z,14Z,17Z))  (cytosol)
   Genes: CylT024712-RA or CylT028751-RA
   Note: Reaction included by getModelFromHomology

819. Phospholipid: diacylglycerol acyltransferase (14:0/20:5(5Z,8Z,11Z,14Z,17Z)/20:5(5Z,8Z,11Z,14Z,17Z))
   1,2-Diacyl-sn-glycerol(14:0/20:5(5Z,8Z,11Z,14Z,17Z)) + Phosphatidylcholine(16:1(9Z)/20:5(5Z,8Z,11Z,14Z,17Z)) -> 1-16:1(9Z)-2-lysophosphatidylcholine + Triacylglycerol (14:0/20:5(5Z,8Z,11Z,14Z,17Z)/20:5(5Z,8Z,11Z,14Z,17Z))  (cytosol)
   Genes: CylT024712-RA or CylT028751-RA
   Note: Reaction included by getModelFromHomology

820. Phospholipid: diacylglycerol acyltransferase (14:0/20:5(5Z,8Z,11Z,14Z,17Z)/20:5(5Z,8Z,11Z,14Z,17Z))
   1,2-Diacyl-sn-glycerol(14:0/20:5(5Z,8Z,11Z,14Z,17Z)) + Phosphatidylcholine(18:0/20:5(5Z,8Z,11Z,14Z,17Z)) -> 1-18:0-2-lysophosphatidylcholine + Triacylglycerol (14:0/20:5(5Z,8Z,11Z,14Z,17Z)/20:5(5Z,8Z,11Z,14Z,17Z))  (cytosol)
   Genes: CylT024712-RA or CylT028751-RA
   Note: Reaction included by getModelFromHomology

821. Phospholipid: diacylglycerol acyltransferase (14:0/20:5(5Z,8Z,11Z,14Z,17Z)/20:5(5Z,8Z,11Z,14Z,17Z))
   1,2-Diacyl-sn-glycerol(14:0/20:5(5Z,8Z,11Z,14Z,17Z)) + Phosphatidylcholine(18:1(9Z)/20:5(5Z,8Z,11Z,14Z,17Z)) -> 1-18:1(9Z)-2-lysophosphatidylcholine + Triacylglycerol (14:0/20:5(5Z,8Z,11Z,14Z,17Z)/20:5(5Z,8Z,11Z,14Z,17Z))  (cytosol)
   Genes: CylT024712-RA or CylT028751-RA
   Note: Reaction included by getModelFromHomology

822. Phospholipid: diacylglycerol acyltransferase (14:0/20:5(5Z,8Z,11Z,14Z,17Z)/20:5(5Z,8Z,11Z,14Z,17Z))
   1,2-Diacyl-sn-glycerol(14:0/20:5(5Z,8Z,11Z,14Z,17Z)) + Phosphatidylcholine(20:5(5Z,8Z,11Z,14Z,17Z)/20:5(5Z,8Z,11Z,14Z,17Z)) -> 1-20:5(5Z,8Z,11Z,14Z,17Z)-2-lysophosphatidylcholine + Triacylglycerol (14:0/20:5(5Z,8Z,11Z,14Z,17Z)/20:5(5Z,8Z,11Z,14Z,17Z))  (cytosol)
   Genes: CylT024712-RA or CylT028751-RA
   Note: Reaction included by getModelFromHomology

823. Phospholipid: diacylglycerol acyltransferase (14:0/20:5(5Z,8Z,11Z,14Z,17Z)/20:5(5Z,8Z,11Z,14Z,17Z))
   1,2-Diacyl-sn-glycerol(14:0/20:5(5Z,8Z,11Z,14Z,17Z)) + Phosphatidylcholine(22:6(4Z,7Z,10Z,13Z,16Z,19Z)/20:5(5Z,8Z,11Z,14Z,17Z)) -> 1-22:6(4Z,7Z,10Z,13Z,16Z,19Z)-2-lysophosphatidylcholine + Triacylglycerol (14:0/20:5(5Z,8Z,11Z,14Z,17Z)/20:5(5Z,8Z,11Z,14Z,17Z))  (cytosol)
   Genes: CylT024712-RA or CylT028751-RA
   Note: Reaction included by getModelFromHomology

824. Phospholipid: diacylglycerol acyltransferase (14:0/20:5(5Z,8Z,11Z,14Z,17Z)/20:5(5Z,8Z,11Z,14Z,17Z))
   1,2-Diacyl-sn-glycerol(14:0/20:5(5Z,8Z,11Z,14Z,17Z)) + Phosphatidylcholine(18:2(9Z,12Z)/20:5(5Z,8Z,11Z,14Z,17Z)) -> 1-18:2(9Z,12Z)-2-lysophosphatidylcholine + Triacylglycerol (14:0/20:5(5Z,8Z,11Z,14Z,17Z)/20:5(5Z,8Z,11Z,14Z,17Z))  (cytosol)
   Genes: CylT024712-RA or CylT028751-RA
   Note: Reaction included by getModelFromHomology

825. Phospholipid: diacylglycerol acyltransferase (14:0/20:5(5Z,8Z,11Z,14Z,17Z)/20:5(5Z,8Z,11Z,14Z,17Z))
   1,2-Diacyl-sn-glycerol(14:0/20:5(5Z,8Z,11Z,14Z,17Z)) + Phosphatidylethanolamine(14:0/20:5(5Z,8Z,11Z,14Z,17Z)) -> 1-Acyl-sn-glycero-3-phosphoethanolamine (n-C14:0) + Triacylglycerol (14:0/20:5(5Z,8Z,11Z,14Z,17Z)/20:5(5Z,8Z,11Z,14Z,17Z))  (cytosol)
   Genes: CylT024712-RA or CylT028751-RA
   Note: Reaction included by getModelFromHomology

826. Phospholipid: diacylglycerol acyltransferase (14:0/20:5(5Z,8Z,11Z,14Z,17Z)/20:5(5Z,8Z,11Z,14Z,17Z))
   1,2-Diacyl-sn-glycerol(14:0/20:5(5Z,8Z,11Z,14Z,17Z)) + Phosphatidylethanolamine(16:0/20:5(5Z,8Z,11Z,14Z,17Z)) -> 1-Acyl-sn-glycero-3-phosphoethanolamine (n-C16:0) + Triacylglycerol (14:0/20:5(5Z,8Z,11Z,14Z,17Z)/20:5(5Z,8Z,11Z,14Z,17Z))  (cytosol)
   Genes: CylT024712-RA or CylT028751-RA
   Note: Reaction included by getModelFromHomology

827. Phospholipid: diacylglycerol acyltransferase (14:0/20:5(5Z,8Z,11Z,14Z,17Z)/20:5(5Z,8Z,11Z,14Z,17Z))
   1,2-Diacyl-sn-glycerol(14:0/20:5(5Z,8Z,11Z,14Z,17Z)) + Phosphatidylethanolamine(16:1(9Z)/20:5(5Z,8Z,11Z,14Z,17Z)) -> 1-Acyl-sn-glycero-3-phosphoethanolamine (n-C16:1) + Triacylglycerol (14:0/20:5(5Z,8Z,11Z,14Z,17Z)/20:5(5Z,8Z,11Z,14Z,17Z))  (cytosol)
   Genes: CylT024712-RA or CylT028751-RA
   Note: Reaction included by getModelFromHomology

828. Phospholipid: diacylglycerol acyltransferase (14:0/20:5(5Z,8Z,11Z,14Z,17Z)/20:5(5Z,8Z,11Z,14Z,17Z))
   1,2-Diacyl-sn-glycerol(14:0/20:5(5Z,8Z,11Z,14Z,17Z)) + Phosphatidylethanolamine(18:0/20:5(5Z,8Z,11Z,14Z,17Z)) -> 1-Acyl-sn-glycero-3-phosphoethanolamine (n-C18:0) + Triacylglycerol (14:0/20:5(5Z,8Z,11Z,14Z,17Z)/20:5(5Z,8Z,11Z,14Z,17Z))  (cytosol)
   Genes: CylT024712-RA or CylT028751-RA
   Note: Reaction included by getModelFromHomology

829. Phospholipid: diacylglycerol acyltransferase (14:0/20:5(5Z,8Z,11Z,14Z,17Z)/20:5(5Z,8Z,11Z,14Z,17Z))
   1,2-Diacyl-sn-glycerol(14:0/20:5(5Z,8Z,11Z,14Z,17Z)) + Phosphatidylethanolamine(18:1(9Z)/20:5(5Z,8Z,11Z,14Z,17Z)) -> 1-Acyl-sn-glycero-3-phosphoethanolamine (n-C18:1) + Triacylglycerol (14:0/20:5(5Z,8Z,11Z,14Z,17Z)/20:5(5Z,8Z,11Z,14Z,17Z))  (cytosol)
   Genes: CylT024712-RA or CylT028751-RA
   Note: Reaction included by getModelFromHomology

830. Phospholipid: diacylglycerol acyltransferase (14:0/20:5(5Z,8Z,11Z,14Z,17Z)/20:5(5Z,8Z,11Z,14Z,17Z))
   1,2-Diacyl-sn-glycerol(14:0/20:5(5Z,8Z,11Z,14Z,17Z)) + Phosphatidylethanolamine(20:5(5Z,8Z,11Z,14Z,17Z)/20:5(5Z,8Z,11Z,14Z,17Z)) -> 1-20:5(5Z,8Z,11Z,14Z,17Z)-2-lysophosphatidylethanolamine + Triacylglycerol (14:0/20:5(5Z,8Z,11Z,14Z,17Z)/20:5(5Z,8Z,11Z,14Z,17Z))  (cytosol)
   Genes: CylT024712-RA or CylT028751-RA
   Note: Reaction included by getModelFromHomology

831. Phospholipid: diacylglycerol acyltransferase (14:0/20:5(5Z,8Z,11Z,14Z,17Z)/20:5(5Z,8Z,11Z,14Z,17Z))
   1,2-Diacyl-sn-glycerol(14:0/20:5(5Z,8Z,11Z,14Z,17Z)) + Phosphatidylethanolamine(22:6(4Z,7Z,10Z,13Z,16Z,19Z)/20:5(5Z,8Z,11Z,14Z,17Z)) -> 1-22:6(4Z,7Z,10Z,13Z,16Z,19Z)-2-lysophosphatidylethanolamine + Triacylglycerol (14:0/20:5(5Z,8Z,11Z,14Z,17Z)/20:5(5Z,8Z,11Z,14Z,17Z))  (cytosol)
   Genes: CylT024712-RA or CylT028751-RA
   Note: Reaction included by getModelFromHomology

832. Phospholipid: diacylglycerol acyltransferase (14:0/20:5(5Z,8Z,11Z,14Z,17Z)/20:5(5Z,8Z,11Z,14Z,17Z))
   1,2-Diacyl-sn-glycerol(14:0/20:5(5Z,8Z,11Z,14Z,17Z)) + Phosphatidylethanolamine(18:2(9Z,12Z)/20:5(5Z,8Z,11Z,14Z,17Z)) -> 1-18:2(9Z,12Z)-2-lysophosphatidylethanolamine + Triacylglycerol (14:0/20:5(5Z,8Z,11Z,14Z,17Z)/20:5(5Z,8Z,11Z,14Z,17Z))  (cytosol)
   Genes: CylT024712-RA or CylT028751-RA
   Note: Reaction included by getModelFromHomology

833. Phospholipid: diacylglycerol acyltransferase (18:1(9Z)/20:5(5Z,8Z,11Z,14Z,17Z)/20:5(5Z,8Z,11Z,14Z,17Z))
   1,2-Diacyl-sn-glycerol(18:1(9Z)/20:5(5Z,8Z,11Z,14Z,17Z)) + Phosphatidylcholine(14:0/20:5(5Z,8Z,11Z,14Z,17Z)) -> 1-14:0-2-lysophosphatidylcholine + Triacylglycerol (18:1(9Z)/20:5(5Z,8Z,11Z,14Z,17Z)/20:5(5Z,8Z,11Z,14Z,17Z))  (cytosol)
   Genes: CylT024712-RA or CylT028751-RA
   Note: Reaction included by getModelFromHomology

834. Phospholipid: diacylglycerol acyltransferase (18:1(9Z)/20:5(5Z,8Z,11Z,14Z,17Z)/20:5(5Z,8Z,11Z,14Z,17Z))
   1,2-Diacyl-sn-glycerol(18:1(9Z)/20:5(5Z,8Z,11Z,14Z,17Z)) + Phosphatidylcholine(16:0/20:5(5Z,8Z,11Z,14Z,17Z)) -> 1-16:0-2-lysophosphatidylcholine + Triacylglycerol (18:1(9Z)/20:5(5Z,8Z,11Z,14Z,17Z)/20:5(5Z,8Z,11Z,14Z,17Z))  (cytosol)
   Genes: CylT024712-RA or CylT028751-RA
   Note: Reaction included by getModelFromHomology

835. Phospholipid: diacylglycerol acyltransferase (18:1(9Z)/20:5(5Z,8Z,11Z,14Z,17Z)/20:5(5Z,8Z,11Z,14Z,17Z))
   1,2-Diacyl-sn-glycerol(18:1(9Z)/20:5(5Z,8Z,11Z,14Z,17Z)) + Phosphatidylcholine(16:1(9Z)/20:5(5Z,8Z,11Z,14Z,17Z)) -> 1-16:1(9Z)-2-lysophosphatidylcholine + Triacylglycerol (18:1(9Z)/20:5(5Z,8Z,11Z,14Z,17Z)/20:5(5Z,8Z,11Z,14Z,17Z))  (cytosol)
   Genes: CylT024712-RA or CylT028751-RA
   Note: Reaction included by getModelFromHomology

836. Phospholipid: diacylglycerol acyltransferase (18:1(9Z)/20:5(5Z,8Z,11Z,14Z,17Z)/20:5(5Z,8Z,11Z,14Z,17Z))
   1,2-Diacyl-sn-glycerol(18:1(9Z)/20:5(5Z,8Z,11Z,14Z,17Z)) + Phosphatidylcholine(18:0/20:5(5Z,8Z,11Z,14Z,17Z)) -> 1-18:0-2-lysophosphatidylcholine + Triacylglycerol (18:1(9Z)/20:5(5Z,8Z,11Z,14Z,17Z)/20:5(5Z,8Z,11Z,14Z,17Z))  (cytosol)
   Genes: CylT024712-RA or CylT028751-RA
   Note: Reaction included by getModelFromHomology

837. Phospholipid: diacylglycerol acyltransferase (18:1(9Z)/20:5(5Z,8Z,11Z,14Z,17Z)/20:5(5Z,8Z,11Z,14Z,17Z))
   1,2-Diacyl-sn-glycerol(18:1(9Z)/20:5(5Z,8Z,11Z,14Z,17Z)) + Phosphatidylcholine(18:1(9Z)/20:5(5Z,8Z,11Z,14Z,17Z)) -> 1-18:1(9Z)-2-lysophosphatidylcholine + Triacylglycerol (18:1(9Z)/20:5(5Z,8Z,11Z,14Z,17Z)/20:5(5Z,8Z,11Z,14Z,17Z))  (cytosol)
   Genes: CylT024712-RA or CylT028751-RA
   Note: Reaction included by getModelFromHomology

838. Phospholipid: diacylglycerol acyltransferase (18:1(9Z)/20:5(5Z,8Z,11Z,14Z,17Z)/20:5(5Z,8Z,11Z,14Z,17Z))
   1,2-Diacyl-sn-glycerol(18:1(9Z)/20:5(5Z,8Z,11Z,14Z,17Z)) + Phosphatidylcholine(20:5(5Z,8Z,11Z,14Z,17Z)/20:5(5Z,8Z,11Z,14Z,17Z)) -> 1-20:5(5Z,8Z,11Z,14Z,17Z)-2-lysophosphatidylcholine + Triacylglycerol (18:1(9Z)/20:5(5Z,8Z,11Z,14Z,17Z)/20:5(5Z,8Z,11Z,14Z,17Z))  (cytosol)
   Genes: CylT024712-RA or CylT028751-RA
   Note: Reaction included by getModelFromHomology

839. Phospholipid: diacylglycerol acyltransferase (18:1(9Z)/20:5(5Z,8Z,11Z,14Z,17Z)/20:5(5Z,8Z,11Z,14Z,17Z))
   1,2-Diacyl-sn-glycerol(18:1(9Z)/20:5(5Z,8Z,11Z,14Z,17Z)) + Phosphatidylcholine(22:6(4Z,7Z,10Z,13Z,16Z,19Z)/20:5(5Z,8Z,11Z,14Z,17Z)) -> 1-22:6(4Z,7Z,10Z,13Z,16Z,19Z)-2-lysophosphatidylcholine + Triacylglycerol (18:1(9Z)/20:5(5Z,8Z,11Z,14Z,17Z)/20:5(5Z,8Z,11Z,14Z,17Z))  (cytosol)
   Genes: CylT024712-RA or CylT028751-RA
   Note: Reaction included by getModelFromHomology

840. Phospholipid: diacylglycerol acyltransferase (18:1(9Z)/20:5(5Z,8Z,11Z,14Z,17Z)/20:5(5Z,8Z,11Z,14Z,17Z))
   1,2-Diacyl-sn-glycerol(18:1(9Z)/20:5(5Z,8Z,11Z,14Z,17Z)) + Phosphatidylcholine(18:2(9Z,12Z)/20:5(5Z,8Z,11Z,14Z,17Z)) -> 1-18:2(9Z,12Z)-2-lysophosphatidylcholine + Triacylglycerol (18:1(9Z)/20:5(5Z,8Z,11Z,14Z,17Z)/20:5(5Z,8Z,11Z,14Z,17Z))  (cytosol)
   Genes: CylT024712-RA or CylT028751-RA
   Note: Reaction included by getModelFromHomology

841. Phospholipid: diacylglycerol acyltransferase (18:1(9Z)/20:5(5Z,8Z,11Z,14Z,17Z)/20:5(5Z,8Z,11Z,14Z,17Z))
   1,2-Diacyl-sn-glycerol(18:1(9Z)/20:5(5Z,8Z,11Z,14Z,17Z)) + Phosphatidylethanolamine(14:0/20:5(5Z,8Z,11Z,14Z,17Z)) -> 1-Acyl-sn-glycero-3-phosphoethanolamine (n-C14:0) + Triacylglycerol (18:1(9Z)/20:5(5Z,8Z,11Z,14Z,17Z)/20:5(5Z,8Z,11Z,14Z,17Z))  (cytosol)
   Genes: CylT024712-RA or CylT028751-RA
   Note: Reaction included by getModelFromHomology

842. Phospholipid: diacylglycerol acyltransferase (18:1(9Z)/20:5(5Z,8Z,11Z,14Z,17Z)/20:5(5Z,8Z,11Z,14Z,17Z))
   1,2-Diacyl-sn-glycerol(18:1(9Z)/20:5(5Z,8Z,11Z,14Z,17Z)) + Phosphatidylethanolamine(16:0/20:5(5Z,8Z,11Z,14Z,17Z)) -> 1-Acyl-sn-glycero-3-phosphoethanolamine (n-C16:0) + Triacylglycerol (18:1(9Z)/20:5(5Z,8Z,11Z,14Z,17Z)/20:5(5Z,8Z,11Z,14Z,17Z))  (cytosol)
   Genes: CylT024712-RA or CylT028751-RA
   Note: Reaction included by getModelFromHomology

843. Phospholipid: diacylglycerol acyltransferase (18:1(9Z)/20:5(5Z,8Z,11Z,14Z,17Z)/20:5(5Z,8Z,11Z,14Z,17Z))
   1,2-Diacyl-sn-glycerol(18:1(9Z)/20:5(5Z,8Z,11Z,14Z,17Z)) + Phosphatidylethanolamine(16:1(9Z)/20:5(5Z,8Z,11Z,14Z,17Z)) -> 1-Acyl-sn-glycero-3-phosphoethanolamine (n-C16:1) + Triacylglycerol (18:1(9Z)/20:5(5Z,8Z,11Z,14Z,17Z)/20:5(5Z,8Z,11Z,14Z,17Z))  (cytosol)
   Genes: CylT024712-RA or CylT028751-RA
   Note: Reaction included by getModelFromHomology

844. Phospholipid: diacylglycerol acyltransferase (18:1(9Z)/20:5(5Z,8Z,11Z,14Z,17Z)/20:5(5Z,8Z,11Z,14Z,17Z))
   1,2-Diacyl-sn-glycerol(18:1(9Z)/20:5(5Z,8Z,11Z,14Z,17Z)) + Phosphatidylethanolamine(18:0/20:5(5Z,8Z,11Z,14Z,17Z)) -> 1-Acyl-sn-glycero-3-phosphoethanolamine (n-C18:0) + Triacylglycerol (18:1(9Z)/20:5(5Z,8Z,11Z,14Z,17Z)/20:5(5Z,8Z,11Z,14Z,17Z))  (cytosol)
   Genes: CylT024712-RA or CylT028751-RA
   Note: Reaction included by getModelFromHomology

845. Phospholipid: diacylglycerol acyltransferase (18:1(9Z)/20:5(5Z,8Z,11Z,14Z,17Z)/20:5(5Z,8Z,11Z,14Z,17Z))
   1,2-Diacyl-sn-glycerol(18:1(9Z)/20:5(5Z,8Z,11Z,14Z,17Z)) + Phosphatidylethanolamine(18:1(9Z)/20:5(5Z,8Z,11Z,14Z,17Z)) -> 1-Acyl-sn-glycero-3-phosphoethanolamine (n-C18:1) + Triacylglycerol (18:1(9Z)/20:5(5Z,8Z,11Z,14Z,17Z)/20:5(5Z,8Z,11Z,14Z,17Z))  (cytosol)
   Genes: CylT024712-RA or CylT028751-RA
   Note: Reaction included by getModelFromHomology

846. Phospholipid: diacylglycerol acyltransferase (18:1(9Z)/20:5(5Z,8Z,11Z,14Z,17Z)/20:5(5Z,8Z,11Z,14Z,17Z))
   1,2-Diacyl-sn-glycerol(18:1(9Z)/20:5(5Z,8Z,11Z,14Z,17Z)) + Phosphatidylethanolamine(20:5(5Z,8Z,11Z,14Z,17Z)/20:5(5Z,8Z,11Z,14Z,17Z)) -> 1-20:5(5Z,8Z,11Z,14Z,17Z)-2-lysophosphatidylethanolamine + Triacylglycerol (18:1(9Z)/20:5(5Z,8Z,11Z,14Z,17Z)/20:5(5Z,8Z,11Z,14Z,17Z))  (cytosol)
   Genes: CylT024712-RA or CylT028751-RA
   Note: Reaction included by getModelFromHomology

847. Phospholipid: diacylglycerol acyltransferase (18:1(9Z)/20:5(5Z,8Z,11Z,14Z,17Z)/20:5(5Z,8Z,11Z,14Z,17Z))
   1,2-Diacyl-sn-glycerol(18:1(9Z)/20:5(5Z,8Z,11Z,14Z,17Z)) + Phosphatidylethanolamine(22:6(4Z,7Z,10Z,13Z,16Z,19Z)/20:5(5Z,8Z,11Z,14Z,17Z)) -> 1-22:6(4Z,7Z,10Z,13Z,16Z,19Z)-2-lysophosphatidylethanolamine + Triacylglycerol (18:1(9Z)/20:5(5Z,8Z,11Z,14Z,17Z)/20:5(5Z,8Z,11Z,14Z,17Z))  (cytosol)
   Genes: CylT024712-RA or CylT028751-RA
   Note: Reaction included by getModelFromHomology

848. Phospholipid: diacylglycerol acyltransferase (18:1(9Z)/20:5(5Z,8Z,11Z,14Z,17Z)/20:5(5Z,8Z,11Z,14Z,17Z))
   1,2-Diacyl-sn-glycerol(18:1(9Z)/20:5(5Z,8Z,11Z,14Z,17Z)) + Phosphatidylethanolamine(18:2(9Z,12Z)/20:5(5Z,8Z,11Z,14Z,17Z)) -> 1-18:2(9Z,12Z)-2-lysophosphatidylethanolamine + Triacylglycerol (18:1(9Z)/20:5(5Z,8Z,11Z,14Z,17Z)/20:5(5Z,8Z,11Z,14Z,17Z))  (cytosol)
   Genes: CylT024712-RA or CylT028751-RA
   Note: Reaction included by getModelFromHomology

849. Phospholipid: diacylglycerol acyltransferase (16:1(9Z)/20:5(5Z,8Z,11Z,14Z,17Z)/16:0)
   1,2-Diacyl-sn-glycerol(16:1(9Z)/20:5(5Z,8Z,11Z,14Z,17Z)) + Phosphatidylcholine(14:0/16:0) -> 1-14:0-2-lysophosphatidylcholine + Triacylglycerol (16:1(9Z)/20:5(5Z,8Z,11Z,14Z,17Z)/16:0)  (cytosol)
   Genes: CylT024712-RA or CylT028751-RA
   Note: Reaction included by getModelFromHomology

850. Phospholipid: diacylglycerol acyltransferase (16:1(9Z)/20:5(5Z,8Z,11Z,14Z,17Z)/16:0)
   1,2-Diacyl-sn-glycerol(16:1(9Z)/20:5(5Z,8Z,11Z,14Z,17Z)) + Phosphatidylcholine(16:0/16:0) -> 1-16:0-2-lysophosphatidylcholine + Triacylglycerol (16:1(9Z)/20:5(5Z,8Z,11Z,14Z,17Z)/16:0)  (cytosol)
   Genes: CylT024712-RA or CylT028751-RA
   Note: Reaction included by getModelFromHomology

851. Phospholipid: diacylglycerol acyltransferase (16:1(9Z)/20:5(5Z,8Z,11Z,14Z,17Z)/16:0)
   1,2-Diacyl-sn-glycerol(16:1(9Z)/20:5(5Z,8Z,11Z,14Z,17Z)) + Phosphatidylcholine(16:1(9Z)/16:0) -> 1-16:1(9Z)-2-lysophosphatidylcholine + Triacylglycerol (16:1(9Z)/20:5(5Z,8Z,11Z,14Z,17Z)/16:0)  (cytosol)
   Genes: CylT024712-RA or CylT028751-RA
   Note: Reaction included by getModelFromHomology

852. Phospholipid: diacylglycerol acyltransferase (16:1(9Z)/20:5(5Z,8Z,11Z,14Z,17Z)/16:0)
   1,2-Diacyl-sn-glycerol(16:1(9Z)/20:5(5Z,8Z,11Z,14Z,17Z)) + Phosphatidylcholine(18:0/16:0) -> 1-18:0-2-lysophosphatidylcholine + Triacylglycerol (16:1(9Z)/20:5(5Z,8Z,11Z,14Z,17Z)/16:0)  (cytosol)
   Genes: CylT024712-RA or CylT028751-RA
   Note: Reaction included by getModelFromHomology

853. Phospholipid: diacylglycerol acyltransferase (16:1(9Z)/20:5(5Z,8Z,11Z,14Z,17Z)/16:0)
   1,2-Diacyl-sn-glycerol(16:1(9Z)/20:5(5Z,8Z,11Z,14Z,17Z)) + Phosphatidylcholine(18:1(9Z)/16:0) -> 1-18:1(9Z)-2-lysophosphatidylcholine + Triacylglycerol (16:1(9Z)/20:5(5Z,8Z,11Z,14Z,17Z)/16:0)  (cytosol)
   Genes: CylT024712-RA or CylT028751-RA
   Note: Reaction included by getModelFromHomology

854. Phospholipid: diacylglycerol acyltransferase (16:1(9Z)/20:5(5Z,8Z,11Z,14Z,17Z)/16:0)
   1,2-Diacyl-sn-glycerol(16:1(9Z)/20:5(5Z,8Z,11Z,14Z,17Z)) + Phosphatidylcholine(20:5(5Z,8Z,11Z,14Z,17Z)/16:0) -> 1-20:5(5Z,8Z,11Z,14Z,17Z)-2-lysophosphatidylcholine + Triacylglycerol (16:1(9Z)/20:5(5Z,8Z,11Z,14Z,17Z)/16:0)  (cytosol)
   Genes: CylT024712-RA or CylT028751-RA
   Note: Reaction included by getModelFromHomology

855. Phospholipid: diacylglycerol acyltransferase (16:1(9Z)/20:5(5Z,8Z,11Z,14Z,17Z)/16:0)
   1,2-Diacyl-sn-glycerol(16:1(9Z)/20:5(5Z,8Z,11Z,14Z,17Z)) + Phosphatidylcholine(22:6(4Z,7Z,10Z,13Z,16Z,19Z)/16:0) -> 1-22:6(4Z,7Z,10Z,13Z,16Z,19Z)-2-lysophosphatidylcholine + Triacylglycerol (16:1(9Z)/20:5(5Z,8Z,11Z,14Z,17Z)/16:0)  (cytosol)
   Genes: CylT024712-RA or CylT028751-RA
   Note: Reaction included by getModelFromHomology

856. Phospholipid: diacylglycerol acyltransferase (16:1(9Z)/20:5(5Z,8Z,11Z,14Z,17Z)/16:0)
   1,2-Diacyl-sn-glycerol(16:1(9Z)/20:5(5Z,8Z,11Z,14Z,17Z)) + Phosphatidylcholine(18:2(9Z,12Z)/16:0) -> 1-18:2(9Z,12Z)-2-lysophosphatidylcholine + Triacylglycerol (16:1(9Z)/20:5(5Z,8Z,11Z,14Z,17Z)/16:0)  (cytosol)
   Genes: CylT024712-RA or CylT028751-RA
   Note: Reaction included by getModelFromHomology

857. Phospholipid: diacylglycerol acyltransferase (16:1(9Z)/20:5(5Z,8Z,11Z,14Z,17Z)/16:0)
   1,2-Diacyl-sn-glycerol(16:1(9Z)/20:5(5Z,8Z,11Z,14Z,17Z)) + Phosphatidylethanolamine(14:0/16:0) -> 1-Acyl-sn-glycero-3-phosphoethanolamine (n-C14:0) + Triacylglycerol (16:1(9Z)/20:5(5Z,8Z,11Z,14Z,17Z)/16:0)  (cytosol)
   Genes: CylT024712-RA or CylT028751-RA
   Note: Reaction included by getModelFromHomology

858. Phospholipid: diacylglycerol acyltransferase (16:1(9Z)/20:5(5Z,8Z,11Z,14Z,17Z)/16:0)
   1,2-Diacyl-sn-glycerol(16:1(9Z)/20:5(5Z,8Z,11Z,14Z,17Z)) + Phosphatidylethanolamine (dihexadecanoyl, n-C16:0) -> 1-Acyl-sn-glycero-3-phosphoethanolamine (n-C16:0) + Triacylglycerol (16:1(9Z)/20:5(5Z,8Z,11Z,14Z,17Z)/16:0)  (cytosol)
   Genes: CylT024712-RA or CylT028751-RA
   Note: Reaction included by getModelFromHomology

859. Phospholipid: diacylglycerol acyltransferase (16:1(9Z)/20:5(5Z,8Z,11Z,14Z,17Z)/16:0)
   1,2-Diacyl-sn-glycerol(16:1(9Z)/20:5(5Z,8Z,11Z,14Z,17Z)) + Phosphatidylethanolamine(16:1(9Z)/16:0) -> 1-Acyl-sn-glycero-3-phosphoethanolamine (n-C16:1) + Triacylglycerol (16:1(9Z)/20:5(5Z,8Z,11Z,14Z,17Z)/16:0)  (cytosol)
   Genes: CylT024712-RA or CylT028751-RA
   Note: Reaction included by getModelFromHomology

860. Phospholipid: diacylglycerol acyltransferase (16:1(9Z)/20:5(5Z,8Z,11Z,14Z,17Z)/16:0)
   1,2-Diacyl-sn-glycerol(16:1(9Z)/20:5(5Z,8Z,11Z,14Z,17Z)) + Phosphatidylethanolamine(18:0/16:0) -> 1-Acyl-sn-glycero-3-phosphoethanolamine (n-C18:0) + Triacylglycerol (16:1(9Z)/20:5(5Z,8Z,11Z,14Z,17Z)/16:0)  (cytosol)
   Genes: CylT024712-RA or CylT028751-RA
   Note: Reaction included by getModelFromHomology

861. Phospholipid: diacylglycerol acyltransferase (16:1(9Z)/20:5(5Z,8Z,11Z,14Z,17Z)/16:0)
   1,2-Diacyl-sn-glycerol(16:1(9Z)/20:5(5Z,8Z,11Z,14Z,17Z)) + Phosphatidylethanolamine(18:1(9Z)/16:0) -> 1-Acyl-sn-glycero-3-phosphoethanolamine (n-C18:1) + Triacylglycerol (16:1(9Z)/20:5(5Z,8Z,11Z,14Z,17Z)/16:0)  (cytosol)
   Genes: CylT024712-RA or CylT028751-RA
   Note: Reaction included by getModelFromHomology

862. Phospholipid: diacylglycerol acyltransferase (16:1(9Z)/20:5(5Z,8Z,11Z,14Z,17Z)/16:0)
   1,2-Diacyl-sn-glycerol(16:1(9Z)/20:5(5Z,8Z,11Z,14Z,17Z)) + Phosphatidylethanolamine(20:5(5Z,8Z,11Z,14Z,17Z)/16:0) -> 1-20:5(5Z,8Z,11Z,14Z,17Z)-2-lysophosphatidylethanolamine + Triacylglycerol (16:1(9Z)/20:5(5Z,8Z,11Z,14Z,17Z)/16:0)  (cytosol)
   Genes: CylT024712-RA or CylT028751-RA
   Note: Reaction included by getModelFromHomology

863. Phospholipid: diacylglycerol acyltransferase (16:1(9Z)/20:5(5Z,8Z,11Z,14Z,17Z)/16:0)
   1,2-Diacyl-sn-glycerol(16:1(9Z)/20:5(5Z,8Z,11Z,14Z,17Z)) + Phosphatidylethanolamine(22:6(4Z,7Z,10Z,13Z,16Z,19Z)/16:0) -> 1-22:6(4Z,7Z,10Z,13Z,16Z,19Z)-2-lysophosphatidylethanolamine + Triacylglycerol (16:1(9Z)/20:5(5Z,8Z,11Z,14Z,17Z)/16:0)  (cytosol)
   Genes: CylT024712-RA or CylT028751-RA
   Note: Reaction included by getModelFromHomology

864. Phospholipid: diacylglycerol acyltransferase (16:1(9Z)/20:5(5Z,8Z,11Z,14Z,17Z)/16:0)
   1,2-Diacyl-sn-glycerol(16:1(9Z)/20:5(5Z,8Z,11Z,14Z,17Z)) + Phosphatidylethanolamine(18:2(9Z,12Z)/16:0) -> 1-18:2(9Z,12Z)-2-lysophosphatidylethanolamine + Triacylglycerol (16:1(9Z)/20:5(5Z,8Z,11Z,14Z,17Z)/16:0)  (cytosol)
   Genes: CylT024712-RA or CylT028751-RA
   Note: Reaction included by getModelFromHomology

865. Phospholipid: diacylglycerol acyltransferase (20:5(5Z,8Z,11Z,14Z,17Z)/20:5(5Z,8Z,11Z,14Z,17Z)/16:0)
   1,2-Diacyl-sn-glycerol(20:5(5Z,8Z,11Z,14Z,17Z)/20:5(5Z,8Z,11Z,14Z,17Z)) + Phosphatidylcholine(14:0/16:0) -> 1-14:0-2-lysophosphatidylcholine + Triacylglycerol (20:5(5Z,8Z,11Z,14Z,17Z)/20:5(5Z,8Z,11Z,14Z,17Z)/16:0)  (cytosol)
   Genes: CylT024712-RA or CylT028751-RA
   Note: Reaction included by getModelFromHomology

866. Phospholipid: diacylglycerol acyltransferase (20:5(5Z,8Z,11Z,14Z,17Z)/20:5(5Z,8Z,11Z,14Z,17Z)/16:0)
   1,2-Diacyl-sn-glycerol(20:5(5Z,8Z,11Z,14Z,17Z)/20:5(5Z,8Z,11Z,14Z,17Z)) + Phosphatidylcholine(16:0/16:0) -> 1-16:0-2-lysophosphatidylcholine + Triacylglycerol (20:5(5Z,8Z,11Z,14Z,17Z)/20:5(5Z,8Z,11Z,14Z,17Z)/16:0)  (cytosol)
   Genes: CylT024712-RA or CylT028751-RA
   Note: Reaction included by getModelFromHomology

867. Phospholipid: diacylglycerol acyltransferase (20:5(5Z,8Z,11Z,14Z,17Z)/20:5(5Z,8Z,11Z,14Z,17Z)/16:0)
   1,2-Diacyl-sn-glycerol(20:5(5Z,8Z,11Z,14Z,17Z)/20:5(5Z,8Z,11Z,14Z,17Z)) + Phosphatidylcholine(16:1(9Z)/16:0) -> 1-16:1(9Z)-2-lysophosphatidylcholine + Triacylglycerol (20:5(5Z,8Z,11Z,14Z,17Z)/20:5(5Z,8Z,11Z,14Z,17Z)/16:0)  (cytosol)
   Genes: CylT024712-RA or CylT028751-RA
   Note: Reaction included by getModelFromHomology

868. Phospholipid: diacylglycerol acyltransferase (20:5(5Z,8Z,11Z,14Z,17Z)/20:5(5Z,8Z,11Z,14Z,17Z)/16:0)
   1,2-Diacyl-sn-glycerol(20:5(5Z,8Z,11Z,14Z,17Z)/20:5(5Z,8Z,11Z,14Z,17Z)) + Phosphatidylcholine(18:0/16:0) -> 1-18:0-2-lysophosphatidylcholine + Triacylglycerol (20:5(5Z,8Z,11Z,14Z,17Z)/20:5(5Z,8Z,11Z,14Z,17Z)/16:0)  (cytosol)
   Genes: CylT024712-RA or CylT028751-RA
   Note: Reaction included by getModelFromHomology

869. Phospholipid: diacylglycerol acyltransferase (20:5(5Z,8Z,11Z,14Z,17Z)/20:5(5Z,8Z,11Z,14Z,17Z)/16:0)
   1,2-Diacyl-sn-glycerol(20:5(5Z,8Z,11Z,14Z,17Z)/20:5(5Z,8Z,11Z,14Z,17Z)) + Phosphatidylcholine(18:1(9Z)/16:0) -> 1-18:1(9Z)-2-lysophosphatidylcholine + Triacylglycerol (20:5(5Z,8Z,11Z,14Z,17Z)/20:5(5Z,8Z,11Z,14Z,17Z)/16:0)  (cytosol)
   Genes: CylT024712-RA or CylT028751-RA
   Note: Reaction included by getModelFromHomology

870. Phospholipid: diacylglycerol acyltransferase (20:5(5Z,8Z,11Z,14Z,17Z)/20:5(5Z,8Z,11Z,14Z,17Z)/16:0)
   1,2-Diacyl-sn-glycerol(20:5(5Z,8Z,11Z,14Z,17Z)/20:5(5Z,8Z,11Z,14Z,17Z)) + Phosphatidylcholine(20:5(5Z,8Z,11Z,14Z,17Z)/16:0) -> 1-20:5(5Z,8Z,11Z,14Z,17Z)-2-lysophosphatidylcholine + Triacylglycerol (20:5(5Z,8Z,11Z,14Z,17Z)/20:5(5Z,8Z,11Z,14Z,17Z)/16:0)  (cytosol)
   Genes: CylT024712-RA or CylT028751-RA
   Note: Reaction included by getModelFromHomology

871. Phospholipid: diacylglycerol acyltransferase (20:5(5Z,8Z,11Z,14Z,17Z)/20:5(5Z,8Z,11Z,14Z,17Z)/16:0)
   1,2-Diacyl-sn-glycerol(20:5(5Z,8Z,11Z,14Z,17Z)/20:5(5Z,8Z,11Z,14Z,17Z)) + Phosphatidylcholine(22:6(4Z,7Z,10Z,13Z,16Z,19Z)/16:0) -> 1-22:6(4Z,7Z,10Z,13Z,16Z,19Z)-2-lysophosphatidylcholine + Triacylglycerol (20:5(5Z,8Z,11Z,14Z,17Z)/20:5(5Z,8Z,11Z,14Z,17Z)/16:0)  (cytosol)
   Genes: CylT024712-RA or CylT028751-RA
   Note: Reaction included by getModelFromHomology

872. Phospholipid: diacylglycerol acyltransferase (20:5(5Z,8Z,11Z,14Z,17Z)/20:5(5Z,8Z,11Z,14Z,17Z)/16:0)
   1,2-Diacyl-sn-glycerol(20:5(5Z,8Z,11Z,14Z,17Z)/20:5(5Z,8Z,11Z,14Z,17Z)) + Phosphatidylcholine(18:2(9Z,12Z)/16:0) -> 1-18:2(9Z,12Z)-2-lysophosphatidylcholine + Triacylglycerol (20:5(5Z,8Z,11Z,14Z,17Z)/20:5(5Z,8Z,11Z,14Z,17Z)/16:0)  (cytosol)
   Genes: CylT024712-RA or CylT028751-RA
   Note: Reaction included by getModelFromHomology

873. Phospholipid: diacylglycerol acyltransferase (20:5(5Z,8Z,11Z,14Z,17Z)/20:5(5Z,8Z,11Z,14Z,17Z)/16:0)
   1,2-Diacyl-sn-glycerol(20:5(5Z,8Z,11Z,14Z,17Z)/20:5(5Z,8Z,11Z,14Z,17Z)) + Phosphatidylethanolamine(14:0/16:0) -> 1-Acyl-sn-glycero-3-phosphoethanolamine (n-C14:0) + Triacylglycerol (20:5(5Z,8Z,11Z,14Z,17Z)/20:5(5Z,8Z,11Z,14Z,17Z)/16:0)  (cytosol)
   Genes: CylT024712-RA or CylT028751-RA
   Note: Reaction included by getModelFromHomology

874. Phospholipid: diacylglycerol acyltransferase (20:5(5Z,8Z,11Z,14Z,17Z)/20:5(5Z,8Z,11Z,14Z,17Z)/16:0)
   1,2-Diacyl-sn-glycerol(20:5(5Z,8Z,11Z,14Z,17Z)/20:5(5Z,8Z,11Z,14Z,17Z)) + Phosphatidylethanolamine (dihexadecanoyl, n-C16:0) -> 1-Acyl-sn-glycero-3-phosphoethanolamine (n-C16:0) + Triacylglycerol (20:5(5Z,8Z,11Z,14Z,17Z)/20:5(5Z,8Z,11Z,14Z,17Z)/16:0)  (cytosol)
   Genes: CylT024712-RA or CylT028751-RA
   Note: Reaction included by getModelFromHomology

875. Phospholipid: diacylglycerol acyltransferase (20:5(5Z,8Z,11Z,14Z,17Z)/20:5(5Z,8Z,11Z,14Z,17Z)/16:0)
   1,2-Diacyl-sn-glycerol(20:5(5Z,8Z,11Z,14Z,17Z)/20:5(5Z,8Z,11Z,14Z,17Z)) + Phosphatidylethanolamine(16:1(9Z)/16:0) -> 1-Acyl-sn-glycero-3-phosphoethanolamine (n-C16:1) + Triacylglycerol (20:5(5Z,8Z,11Z,14Z,17Z)/20:5(5Z,8Z,11Z,14Z,17Z)/16:0)  (cytosol)
   Genes: CylT024712-RA or CylT028751-RA
   Note: Reaction included by getModelFromHomology

876. Phospholipid: diacylglycerol acyltransferase (20:5(5Z,8Z,11Z,14Z,17Z)/20:5(5Z,8Z,11Z,14Z,17Z)/16:0)
   1,2-Diacyl-sn-glycerol(20:5(5Z,8Z,11Z,14Z,17Z)/20:5(5Z,8Z,11Z,14Z,17Z)) + Phosphatidylethanolamine(18:0/16:0) -> 1-Acyl-sn-glycero-3-phosphoethanolamine (n-C18:0) + Triacylglycerol (20:5(5Z,8Z,11Z,14Z,17Z)/20:5(5Z,8Z,11Z,14Z,17Z)/16:0)  (cytosol)
   Genes: CylT024712-RA or CylT028751-RA
   Note: Reaction included by getModelFromHomology

877. Phospholipid: diacylglycerol acyltransferase (20:5(5Z,8Z,11Z,14Z,17Z)/20:5(5Z,8Z,11Z,14Z,17Z)/16:0)
   1,2-Diacyl-sn-glycerol(20:5(5Z,8Z,11Z,14Z,17Z)/20:5(5Z,8Z,11Z,14Z,17Z)) + Phosphatidylethanolamine(18:1(9Z)/16:0) -> 1-Acyl-sn-glycero-3-phosphoethanolamine (n-C18:1) + Triacylglycerol (20:5(5Z,8Z,11Z,14Z,17Z)/20:5(5Z,8Z,11Z,14Z,17Z)/16:0)  (cytosol)
   Genes: CylT024712-RA or CylT028751-RA
   Note: Reaction included by getModelFromHomology

878. Phospholipid: diacylglycerol acyltransferase (20:5(5Z,8Z,11Z,14Z,17Z)/20:5(5Z,8Z,11Z,14Z,17Z)/16:0)
   1,2-Diacyl-sn-glycerol(20:5(5Z,8Z,11Z,14Z,17Z)/20:5(5Z,8Z,11Z,14Z,17Z)) + Phosphatidylethanolamine(20:5(5Z,8Z,11Z,14Z,17Z)/16:0) -> 1-20:5(5Z,8Z,11Z,14Z,17Z)-2-lysophosphatidylethanolamine + Triacylglycerol (20:5(5Z,8Z,11Z,14Z,17Z)/20:5(5Z,8Z,11Z,14Z,17Z)/16:0)  (cytosol)
   Genes: CylT024712-RA or CylT028751-RA
   Note: Reaction included by getModelFromHomology

879. Phospholipid: diacylglycerol acyltransferase (20:5(5Z,8Z,11Z,14Z,17Z)/20:5(5Z,8Z,11Z,14Z,17Z)/16:0)
   1,2-Diacyl-sn-glycerol(20:5(5Z,8Z,11Z,14Z,17Z)/20:5(5Z,8Z,11Z,14Z,17Z)) + Phosphatidylethanolamine(22:6(4Z,7Z,10Z,13Z,16Z,19Z)/16:0) -> 1-22:6(4Z,7Z,10Z,13Z,16Z,19Z)-2-lysophosphatidylethanolamine + Triacylglycerol (20:5(5Z,8Z,11Z,14Z,17Z)/20:5(5Z,8Z,11Z,14Z,17Z)/16:0)  (cytosol)
   Genes: CylT024712-RA or CylT028751-RA
   Note: Reaction included by getModelFromHomology

880. Phospholipid: diacylglycerol acyltransferase (20:5(5Z,8Z,11Z,14Z,17Z)/20:5(5Z,8Z,11Z,14Z,17Z)/16:0)
   1,2-Diacyl-sn-glycerol(20:5(5Z,8Z,11Z,14Z,17Z)/20:5(5Z,8Z,11Z,14Z,17Z)) + Phosphatidylethanolamine(18:2(9Z,12Z)/16:0) -> 1-18:2(9Z,12Z)-2-lysophosphatidylethanolamine + Triacylglycerol (20:5(5Z,8Z,11Z,14Z,17Z)/20:5(5Z,8Z,11Z,14Z,17Z)/16:0)  (cytosol)
   Genes: CylT024712-RA or CylT028751-RA
   Note: Reaction included by getModelFromHomology

881. Phospholipid: diacylglycerol acyltransferase (16:0/20:5(5Z,8Z,11Z,14Z,17Z)/20:5(5Z,8Z,11Z,14Z,17Z))
   1,2-Diacyl-sn-glycerol(16:0/20:5(5Z,8Z,11Z,14Z,17Z)) + Phosphatidylcholine(14:0/20:5(5Z,8Z,11Z,14Z,17Z)) -> 1-14:0-2-lysophosphatidylcholine + Triacylglycerol (16:0/20:5(5Z,8Z,11Z,14Z,17Z)/20:5(5Z,8Z,11Z,14Z,17Z))  (cytosol)
   Genes: CylT024712-RA or CylT028751-RA
   Note: Reaction included by getModelFromHomology

882. Phospholipid: diacylglycerol acyltransferase (16:0/20:5(5Z,8Z,11Z,14Z,17Z)/20:5(5Z,8Z,11Z,14Z,17Z))
   1,2-Diacyl-sn-glycerol(16:0/20:5(5Z,8Z,11Z,14Z,17Z)) + Phosphatidylcholine(16:0/20:5(5Z,8Z,11Z,14Z,17Z)) -> 1-16:0-2-lysophosphatidylcholine + Triacylglycerol (16:0/20:5(5Z,8Z,11Z,14Z,17Z)/20:5(5Z,8Z,11Z,14Z,17Z))  (cytosol)
   Genes: CylT024712-RA or CylT028751-RA
   Note: Reaction included by getModelFromHomology

883. Phospholipid: diacylglycerol acyltransferase (16:0/20:5(5Z,8Z,11Z,14Z,17Z)/20:5(5Z,8Z,11Z,14Z,17Z))
   1,2-Diacyl-sn-glycerol(16:0/20:5(5Z,8Z,11Z,14Z,17Z)) + Phosphatidylcholine(16:1(9Z)/20:5(5Z,8Z,11Z,14Z,17Z)) -> 1-16:1(9Z)-2-lysophosphatidylcholine + Triacylglycerol (16:0/20:5(5Z,8Z,11Z,14Z,17Z)/20:5(5Z,8Z,11Z,14Z,17Z))  (cytosol)
   Genes: CylT024712-RA or CylT028751-RA
   Note: Reaction included by getModelFromHomology

Subsystem: Triacylglycerol biosynthesis